One subsystem of AGORA2 Pediococcus acidilactici DSM 20284, a genome-scale metabolic model of Pediococcus acidilactici DSM 20284, version 2.01: 61 reactions and 35 genes.
Reactions are grouped by the subsystem they have in other AGORA2 strains.

- AMP + ATP ⇌ 2 ADP in the cytoplasm. Adenylate Kinase (EC 2.7.4.3), encoded by 862514.3.838_17.peg.
- AMP + GTP ⇌ ADP + GDP in the cytoplasm. Adentylate Kinase (GTP) (EC 2.7.4.10, 2.7.4.4), encoded by 862514.3.838_17.peg.
- ADPribose + H2O → AMP + 2 H+ + alpha-D-Ribose 5-phosphate in the cytoplasm. ADPribose Diphosphatase (EC 3.6.1.13), encoded by 862514.3.peg.611.
- H2O + adenosine 3,5-bismonophosphate(4-) → AMP + phosphate in the cytoplasm. 3, 5-Bisphosphate Nucleotidase (EC 3.1.3.7, 3.1.3.97), no gene assigned.
- ATP + Cytidine → ADP + CMP + H+ in the cytoplasm. ATPcytidine 5-Phosphotransferase (EC 2.7.1.213, 2.7.1.48), encoded by 862514.3.peg.170.
- Cytidine + GTP → CMP + GDP + H+ in the cytoplasm. cytidine kinase (GTP) (EC 2.7.1.213, 2.7.1.48), encoded by 862514.3.peg.170.
- ATP + CMP ⇌ ADP + CDP in the cytoplasm. Cytidylate Kinase (CMP) (EC 2.7.4.14, 2.7.4.25), encoded by 862514.3.peg.492.
- AMP + CTP ⇌ ADP + CDP in the cytoplasm. adenylate kinase (CTP), encoded by 862514.3.838_17.peg.
- ATP + CDP ⇌ ADP + CTP in the cytoplasm. Nucleoside-Diphosphate Kinase (ATP:CDP) (EC 2.7.4.6), encoded by 862514.3.peg.1079 or 862514.3.peg.463.
- CTP + Reduced thioredoxin → dCTP + H2O + Oxidized thioredoxin in the cytoplasm. ribonucleoside-triphosphate reductase (CTP) (EC 1.17.4.2), encoded by 862514.3.peg.1605.
- AMP + dCTP ⇌ ADP + dCDP in the cytoplasm. adenylate kinase (dCTP), encoded by 862514.3.838_17.peg.
- ATP + dCMP ⇌ ADP + dCDP in the cytoplasm. Cytidylate Kinase (dCMP) (EC 2.7.4.13, 2.7.4.14, 2.7.4.25), encoded by 862514.3.peg.492.
- ATP + dCDP ⇌ ADP + dCTP in the cytoplasm. Nucleoside-Diphosphate Kinase (ATP:dCDP) (EC 2.7.4.6), encoded by 862514.3.peg.1079 or 862514.3.peg.463.
- CDP + Reduced thioredoxin → dCDP + H2O + Oxidized thioredoxin in the cytoplasm. Ribonucleoside-Diphosphate Reductase (CDP) (EC 1.17.4.1), encoded by 862514.3.peg.1771 and 862514.3.peg.919 and 862514.3.peg.920.
- 2-deoxyadenosine + H2O + H+ → Deoxyinosine + Ammonium in the cytoplasm. Deoxyadenosine Deaminase (EC 3.5.4.4), encoded by 862514.3.peg.1726.
- ATP + 2-deoxyadenosine → ADP + dAMP(2-) + H+ in the cytoplasm. Deoxyadenosine Kinase (EC 2.7.1.145, 2.7.1.74, 2.7.1.76), encoded by 862514.3.peg.18 or 862514.3.peg.874.
- ATP + dAMP(2-) ⇌ ADP + dADP in the cytoplasm. ATP:AMP Phosphotransferase Ec:2.7.4.11, encoded by 862514.3.peg.838.
- AMP + dATP ⇌ ADP + dADP in the cytoplasm. adenylate kinase (dATP), encoded by 862514.3.838_17.peg.
- dATP + GMP ⇌ dADP + GDP in the cytoplasm. guanylate kinase (GMPdATP) (EC 2.7.4.8), encoded by 862514.3.peg.1720 or 862514.3.peg.207.
- ATP + dADP ⇌ ADP + dATP in the cytoplasm. Nucleoside-Diphosphate Kinase (ATP:dADP) (EC 2.7.4.6), encoded by 862514.3.peg.1079 or 862514.3.peg.463.
- ATP + Deoxyuridine → ADP + dUMP + H+ in the cytoplasm. Deoxyuridine Kinase (ATP:Deoxyuridine) (EC 2.7.1.145, 2.7.1.21), encoded by 862514.3.peg.757.
- dUMP + 5,10-Methylenetetrahydrofolate → 7,8-Dihydrofolate + dTMP in the cytoplasm. Thymidylate Synthase (EC 2.1.1.45), encoded by 862514.3.482_20.peg.
- ATP + dTMP → ADP + dTDP in the cytoplasm. DTMP Kinase (EC 2.7.4.12, 2.7.4.13, 2.7.4.9), encoded by 862514.3.peg.911.
- AMP + dTTP ⇌ ADP + dTDP in the cytoplasm. adenylate kinase (dTTP), encoded by 862514.3.838_17.peg.
- ATP + dTDP ⇌ ADP + dTTP in the cytoplasm. Nucleoside-Diphosphate Kinase (ATP:dTDP) (EC 2.7.4.6), encoded by 862514.3.peg.1079 or 862514.3.peg.463.
- ATP + dUMP ⇌ ADP + dUDP in the cytoplasm. ATP:dUMP Phosphotransferase (EC 3.2.1.18), encoded by 862514.3.peg.314.
- AMP + dUTP ⇌ ADP + dUDP in the cytoplasm. adenylate kinase (dUTP), encoded by 862514.3.838_17.peg.
- ATP + dUDP ⇌ ADP + dUTP in the cytoplasm. Nucleoside-Diphosphate Kinase (ATP:dUDP) (EC 2.7.4.6), encoded by 862514.3.peg.1079 or 862514.3.peg.463.
- Deoxyuridine + phosphate ⇌ 2-Deoxy-D-ribose 1-phosphate + uracil in the cytoplasm. Deoxyuridine Phosphorylase (EC 2.4.2.1, 2.4.2.2, 2.4.2.3, 2.4.2.4), encoded by 862514.3.peg.1474 and 862514.3.peg.1478.
- Guanosine + H2O → Guanine + D-ribose in the cytoplasm. Guanosine ribohydrolase (EC 3.2.2.1), encoded by 862514.3.peg.1163 or 862514.3.peg.1742 or (862514.3.peg.866 and 862514.3.peg.867).
- H2O + Inosine → Hypoxanthine + D-ribose in the cytoplasm. Inosine hydrolase (EC 3.2.2.8), encoded by 862514.3.peg.1163 or 862514.3.peg.1742 or (862514.3.peg.866 and 862514.3.peg.867).
- ATP + GDP ⇌ ADP + GTP in the cytoplasm. Nucleoside-Diphosphate Kinase (ATP:GDP) (EC 2.7.4.6), encoded by 862514.3.peg.1079 or 862514.3.peg.463.
- ATP + UDP ⇌ ADP + UTP in the cytoplasm. Nucleoside-Diphosphate Kinase (ATP:UDP) (EC 2.7.4.6), encoded by 862514.3.1079_16.peg or 862514.3.463_16.peg.
- ATP + Ammonium + UTP → ADP + CTP + 2 H+ + phosphate in the cytoplasm. CTP Synthase (NH3) (EC 6.3.4.2), encoded by 862514.3.peg.1000.
- Cytidine + UTP → CMP + H+ + UDP in the cytoplasm. UTPcytidine 5-phosphotransferase (EC 2.7.1.48), encoded by 862514.3.peg.170.
- Reduced thioredoxin + UTP → dUTP + H2O + Oxidized thioredoxin in the cytoplasm. ribonucleoside-triphosphate reductase (UTP) (EC 1.17.4.2), encoded by 862514.3.peg.1605.
- AMP + UTP ⇌ ADP + UDP in the cytoplasm. Uridine triphosphate:AMP phosphotransferase (EC 2.7.4.10), encoded by 862514.3.838_17.peg.
- Adenosine + phosphate ⇌ Adenine + alpha-D-Ribose 1-phosphate in the cytoplasm. Purine-Nucleoside Phosphorylase (Adenosine) (EC 2.4.2.1), encoded by 862514.3.peg.1474.
- Adenine + H2O + H+ → Hypoxanthine + Ammonium in the cytoplasm. adenine deaminase (EC 3.5.4.2), encoded by 862514.3.peg.1724.
- phosphate + xanthosine ⇌ alpha-D-Ribose 1-phosphate + Xanthine in the cytoplasm. Purine-Nucleoside Phosphorylase (Xanthosine) (EC 2.4.2.-, 2.4.2.1), encoded by 862514.3.peg.1474.
- ADP + Reduced thioredoxin → dADP + H2O + Oxidized thioredoxin in the cytoplasm. Ribonucleoside-Diphosphate Reductase (ADP) (EC 1.17.4.1), encoded by 862514.3.peg.1771 and 862514.3.peg.919 and 862514.3.peg.920.
- GDP + Reduced thioredoxin → dGDP + H2O + Oxidized thioredoxin in the cytoplasm. Ribonucleoside-Diphosphate Reductase (GDP) (EC 1.17.4.1), encoded by 862514.3.peg.1771 and 862514.3.peg.919 and 862514.3.peg.920.
- AMP + dGTP ⇌ ADP + dGDP in the cytoplasm. adenylate kinase (dGTP), encoded by 862514.3.838_17.peg.
- ATP + dGMP ⇌ ADP + dGDP in the cytoplasm. Deoxyguanylate Kinase (dGMP:ATP) (EC 2.7.4.12, 2.7.4.13, 2.7.4.8), encoded by 862514.3.peg.1720 or 862514.3.peg.207.
- ATP + dGDP ⇌ ADP + dGTP in the cytoplasm. Nucleoside-Diphosphate Kinase (ATP:dGDP) (EC 2.7.4.6), encoded by 862514.3.peg.1079 or 862514.3.peg.463.
- dGTP + H2O → Deoxyguanosine + triphosphate(5-) in the cytoplasm. Nucleoside triphosphate tripolyhydrolase (EC 3.1.5.1), encoded by 862514.3.peg.1003.
- ATP + Deoxyguanosine → ADP + dGMP + H+ in the cytoplasm. ATP:Deoxyguanosine 5-Phosphotransferase (EC 2.7.1.113), encoded by 862514.3.peg.18 or 862514.3.peg.874.
- AMP + triphosphate(5-) ⇌ ADP + Diphosphate in the cytoplasm. adenylate kinase (Inorganic triphosphate) (EC 2.7.4.3), encoded by 862514.3.peg.838.
- Reduced thioredoxin + UDP → dUDP + H2O + Oxidized thioredoxin in the cytoplasm. Ribonucleoside-Diphosphate Reductase (UDP) (EC 1.17.4.1), encoded by 862514.3.peg.1771 and 862514.3.peg.919 and 862514.3.peg.920.
- ATP + Reduced thioredoxin → dATP + H2O + Oxidized thioredoxin in the cytoplasm. ribonucleoside-triphosphate reductase (ATP) (EC 1.17.4.2), encoded by 862514.3.peg.1605.
- GTP + Reduced thioredoxin → dGTP + H2O + Oxidized thioredoxin in the cytoplasm. ribonucleoside-triphosphate reductase (GTP) (EC 1.17.4.2), encoded by 862514.3.peg.1605.
- ATP + Thymidine → ADP + dTMP + H+ in the cytoplasm. Thymidine Kinase (ATP:Thymidine) (EC 2.7.1.145, 2.7.1.21), encoded by 862514.3.peg.757.
- ATP + UMP ⇌ ADP + UDP in the cytoplasm. UMP Kinase (EC 2.7.4.14, 2.7.4.22, 2.7.4.4), encoded by 862514.3.peg.314.
- H2O + xanthosine → D-ribose + Xanthine in the cytoplasm. Xanthosine hydrolase (EC 3.2.2.8), encoded by 862514.3.peg.1163 or 862514.3.peg.1742 or (862514.3.peg.866 and 862514.3.peg.867).
- L-aspartate + GTP + IMP → N6-(1,2-Dicarboxyethyl)-AMP + GDP + 2 H+ + phosphate in the cytoplasm. Adenylosuccinate Synthase (EC 6.3.4.4), encoded by 862514.3.668.peg.
- Cytidine + ITP(3-) → CMP + H+ + IDP(3-) in the cytoplasm. ITPcytidine 5-phosphotransferase (EC 2.7.4.14), encoded by 862514.3.peg.492.
- ATP + IDP(3-) ⇌ ADP + ITP(3-) in the cytoplasm. Nucleoside-Diphosphate Kinase (ATP:IDP) (EC 2.7.4.6), encoded by 862514.3.peg.1079 or 862514.3.peg.463.
- ATP + GMP ⇌ ADP + GDP in the cytoplasm. Guanylate Kinase (GMP:ATP) (EC 2.7.4.8), encoded by 862514.3.peg.1720 or 862514.3.peg.207.
- GMP + 2 H+ + NADPH → IMP + NADP+ + Ammonium in the cytoplasm. GMP Reductase (EC 1.7.1.7), encoded by 862514.3.1516.peg.
- H2O + IMP + NAD+ → H+ + NADH + Xanthosine 5-phosphate in the cytoplasm. IMP Dehydrogenase (EC 1.1.1.205), encoded by 862514.3.1699_19.peg.
- ATP + L-glutamine + H2O + Xanthosine 5-phosphate → AMP + L-glutamate + GMP + 2 H+ + Diphosphate in the cytoplasm. GMP Synthase (EC 6.3.5.2), encoded by 862514.3.1155_17.peg.

Genes: 862514.3.peg.1724, 862514.3.838_17.peg, 862514.3.peg.838, 862514.3.peg.611, 862514.3.668.peg, 862514.3.peg.1000, 862514.3.peg.170, 862514.3.peg.492, 862514.3.peg.1726, 862514.3.peg.18, 862514.3.peg.874, 862514.3.peg.1720, 862514.3.peg.207, 862514.3.peg.911, 862514.3.peg.757, 862514.3.peg.1474, 862514.3.peg.1478, 862514.3.1516.peg, 862514.3.1155_17.peg, 862514.3.peg.1163, 862514.3.peg.1742, 862514.3.peg.866, 862514.3.peg.867, 862514.3.1699_19.peg, 862514.3.peg.1079, 862514.3.peg.463, 862514.3.1079_16.peg, 862514.3.463_16.peg, 862514.3.peg.1003, 862514.3.peg.1771, 862514.3.peg.919, 862514.3.peg.920, 862514.3.peg.1605, 862514.3.482_20.peg, 862514.3.peg.314

Subsystem: Nucleotide interconversion